reduced_model_S29 (LewisLabUCSD/iCHO3K): TRANSPORT, PEROXISOMAL
Organism: an organism or community that the file does not name
57 reactions and 25 genes.

- acetoacetate [cytosol] <=> acetoacetate [peroxisome]. acetoacetate intracellular transport unknown mechanism, no gene assigned.
- acetaldehyde [peroxisome] <=> acetaldehyde [cytosol]. acetaldehyde peroxisomal diffusion, no gene assigned.
- Dihydroxyacetone phosphate acyl ester [cytosol] <=> Dihydroxyacetone phosphate acyl ester [peroxisome]. intracellular transport (peroxisome), no gene assigned.
- adp c10h12n5o10p2 [cytosol] <=> adp c10h12n5o10p2 [peroxisome]. ADP transporter, peroxisomal, encoded by Slc25a17.
- 2-oxoglutarate [cytosol] <=> 2-oxoglutarate [peroxisome]. AKG transporter, peroxisome, no gene assigned.
- 2-oxoglutarate [cytosol] + isocitrate [peroxisome] <=> isocitrate [cytosol] + 2-oxoglutarate [peroxisome]. Active transport, no gene assigned.
- amp c10h12n5o7p [cytosol] <=> amp c10h12n5o7p [peroxisome]. AMP transporter, peroxisome, encoded by Slc25a17.
- d-aspartate(1-) [peroxisome] <=> d-aspartate(1-) [cytosol]. D-aspartate transport, peroxisomal, no gene assigned.
- atp c10h12n5o13p3 [cytosol] + h2o [cytosol] + clupanodonyl coa [cytosol] => H+ [cytosol] + phosphate [cytosol] + adp c10h12n5o10p2 [cytosol] + clupanodonyl coa [peroxisome]. fatty acid intracellular transport, no gene assigned.
- CoA [cytosol] <=> CoA [peroxisome]. coenzyme A transport, peroxisomal, encoded by Slc25a17.
- (5z,9e,14z)-(8xi,11r,12s)-11,12-epoxy-8-hydroxyicosa-5,9,14-trienoate [peroxisome] <=> (5z,9e,14z)-(8xi,11r,12s)-11,12-epoxy-8-hydroxyicosa-5,9,14-trienoate [extracellular space]. EDRxns038, encoded by Slc27a1.
- atp c10h12n5o13p3 [cytosol] + h2o [cytosol] + eicosatetranoyl coenzyme a [cytosol] => H+ [cytosol] + phosphate [cytosol] + adp c10h12n5o10p2 [cytosol] + eicosatetranoyl-coa; (8z,11z,14z,17z)-eicosatetraenoyl-coa [peroxisome]. fatty acid intracellular transport, encoded by Abcd1 and Abcd2.
- ethanol [cytosol] <=> ethanol [peroxisome]. ethanol reversible peroxisomal transport, no gene assigned.
- FADH2 [cytosol] <=> FADH2 [peroxisome]. FADH2 transporter, peroxisomal, no gene assigned.
- FAD [cytosol] <=> FAD [peroxisome]. FAD transporter, peroxisomal, encoded by Slc25a17.
- formyl-coa(4-) [peroxisome] <=> formyl-coa(4-) [cytosol]. formyl coa transport, no gene assigned.
- farnesyl diphosphate [peroxisome] <=> farnesyl diphosphate [endoplasmic reticulum]. lipid, flip-flop intracellular transport, no gene assigned.
- hydrogen peroxide [cytosol] <=> hydrogen peroxide [peroxisome]. hydrogen peroxide peroxisomal transport via diffusion, no gene assigned.
- hexacosanoyl coa n c260coa c47h82n7o17p3s [cytosol] <=> hexacosanoyl coa n c260coa c47h82n7o17p3s [peroxisome]. fatty acid intracellular transport, no gene assigned.
- (25r)-3alpha,7alpha,12alpha-trihydroxy-5beta-cholestan-26-oyl coenzyme a [cytosol] <=> 3alpha,7alpha,12alpha-trihydroxy-5beta-cholestanoyl-coa [peroxisome]. 7Alpha-Hydroxycholest-4-En-3-One 12Alpha-Hydroxylase, encoded by LOC100770995.
- atp c10h12n5o13p3 [cytosol] + h2o [cytosol] + 13z-eicosenoyl coenzyme a [cytosol] => H+ [cytosol] + phosphate [cytosol] + adp c10h12n5o10p2 [cytosol] + 13z-eicosenoyl coenzyme a [peroxisome]. HMR_3017, encoded by Idh3g or Pdzd4 or Abcd1 or Slc6a8 or Pnck or Dusp9 or Ssr4 or Srpk3 or Bcap31 or Plxnb3 or L1cam.
- 17z-hexacosenoyl coenzyme a [cytosol] => 17z-hexacosenoyl coenzyme a [peroxisome]. HMR 3023, encoded by Abcd1.
- hypoxanthine [cytosol] => hypoxanthine [peroxisome]. hypoxanthine diffusion in peroxisome, no gene assigned.
- (s)-malate(2-) [peroxisome] <=> (s)-malate(2-) [cytosol]. Transport reaction for malate, no gene assigned.
- NADH [cytosol] <=> NADH [peroxisome]. NADH transporter, peroxisome, encoded by Slc25a17.
- NAD+ [peroxisome] <=> NAD+ [cytosol]. transport of NAD into peroxisome, no gene assigned.
- sodium [cytosol] <=> sodium [peroxisome]. sodium transport via diffusion (peroxisome), encoded by Pxmp2 or Pex11a or LOC100771214.
- ammonium [cytosol] <=> ammonium [peroxisome]. ammonia peroxisomal transport, encoded by Pxmp2 or Pex11a or LOC100771214.
- atp c10h12n5o13p3 [cytosol] + h2o [cytosol] + 9-octadecenoyl-coa; cis-9-octadecenoyl-coa [cytosol] <=> H+ [cytosol] + phosphate [cytosol] + adp c10h12n5o10p2 [cytosol] + 9-octadecenoyl coenzyme a [peroxisome]. fatty acid intracellular transport, no gene assigned.
- phosphate [cytosol] <=> phosphate [peroxisome]. Phosphate transporter, peroxisome, no gene assigned.
- pristanoyl-coa; 2,6,10,14-tetramethylpentadecanoyl-coa [peroxisome] <=> pristanoyl-coa; 2,6,10,14-tetramethylpentadecanoyl-coa [cytosol]. pristcoa peroxisomal transport, no gene assigned.
- phytanoyl-coa(4-) [cytosol] <=> phytanoyl-coa(4-) [peroxisome]. Sterol carrier protein 2, encoded by Scp2.
- 4,8 dimethylnonanoyl-coa [cytosol] <=> 4,8 dimethylnonanoyl-coa [peroxisome]. Sterol carrier protein 2, encoded by Scp2.
- succinate [cytosol] <=> succinate [peroxisome]. succinate transporter, peroxisome, no gene assigned.
- chloride [peroxisome] <=> chloride [extracellular space]. SameRxns133, no gene assigned.
- tetracosahexaenoyl coenzyme a [cytosol] <=> tetracosahexaenoyl coenzyme a [peroxisome]. fatty acid intracellular transport, no gene assigned.
- tetracosapentaenoyl coenzyme a, n-6 [cytosol] <=> tetracosapentaenoyl coenzyme a, n-6 [peroxisome]. fatty acid intracellular transport, no gene assigned.
- tetracosatetraenoyl coenzyme a [cytosol] <=> tetracosatetraenoyl coenzyme a [peroxisome]. fatty acid intracellular transport, no gene assigned.
- urate c5h4n4o3 [peroxisome] => urate c5h4n4o3 [cytosol]. urate export from peroxisome, no gene assigned.
- taurine c2h7no3s [cytosol] => taurine c2h7no3s [peroxisome]. Neurotransmitter:Sodium Symporter (NSS) TCDB:2.A.22.3.3, encoded by Slc6a6.
- (r)-mevalonate; 3,5-dihydroxy-3-methylvaleric acid [cytosol] <=> (r)-mevalonate; 3,5-dihydroxy-3-methylvaleric acid [peroxisome]. MCT 1 Transport reaction, encoded by Slc16a1.
- atp c10h12n5o13p3 [cytosol] + h2o [cytosol] + arachidonic acid [cytosol] => H+ [cytosol] + phosphate [cytosol] + adp c10h12n5o10p2 [cytosol] + arachidonic acid [peroxisome]. ATP-binding Cassette (ABC) TCDB:3.A.1.203.3, encoded by Abca1.
- atp c10h12n5o13p3 [cytosol] + h2o [cytosol] + linoleic coenzyme a [cytosol] => H+ [cytosol] + phosphate [cytosol] + adp c10h12n5o10p2 [cytosol] + linoleic coenzyme a [peroxisome]. ATP-binding Cassette (ABC) TCDB:3.A.1.203.3, encoded by Abcd1.
- H+ [peroxisome] + (s)-lactate [peroxisome] <=> H+ [cytosol] + (s)-lactate [cytosol]. Major Facilitator(MFS) TCDB:2.A.1.13.1, encoded by Slc16a1.
- atp c10h12n5o13p3 [cytosol] + h2o [cytosol] + 3alpha,7alpha,12alpha-trihydroxy-5beta-cholestanoate [cytosol] => H+ [cytosol] + phosphate [cytosol] + adp c10h12n5o10p2 [cytosol] + 3alpha,7alpha,12alpha-trihydroxy-5beta-cholestanoate [peroxisome]. ATP-binding Cassette (ABC) TCDB:3.A.1.203.1, encoded by Abcd3.
- atp c10h12n5o13p3 [cytosol] + h2o [cytosol] + 3alpha,7alpha-dihydroxy-5beta-cholestanate [cytosol] => H+ [cytosol] + phosphate [cytosol] + adp c10h12n5o10p2 [cytosol] + 3alpha,7alpha-dihydroxy-5beta-cholestanate [peroxisome]. ATP-binding Cassette (ABC) TCDB:3.A.1.203.1, encoded by Abcd3.
- 25(r)tetrahca coenzyme a [cytosol] <=> 25(r)tetrahca coenzyme a [peroxisome]. Transport of 25(r)tetrahca coenzyme a, peroxisomal, no gene assigned.
- 3,7,24thca coenzyme a [cytosol] <=> 3,7,24thca coenzyme a [peroxisome]. Transport of 3,7,24thca coenzyme a, peroxisomal, no gene assigned.
- o-alkylglycerone phosphate(2-) [cytosol] <=> o-alkylglycerone phosphate(2-) [peroxisome]. HMR_7596, no gene assigned.
- 5,8,11,14,17-eicosapentenoic acid [cytosol] <=> 5,8,11,14,17-eicosapentenoic acid [peroxisome]. HMR_2575, no gene assigned.
- butyryl carnitine [peroxisome] <=> butyryl carnitine [cytosol]. Transport of Bytyrylcarnitine from Peroxisomes, encoded by Slc25a20.
- butanoyl-coa + l-carnitine <=> CoA + butyryl carnitine in the peroxisome. Esterification of Butyrylcoa to Butyrylcarnitine for Transport, encoded by Crot.
- l-carnitine + hexanoyl-coa (n-c6:0coa) <=> CoA + hexanoyl carnitine in the peroxisome. Esterification of Of Hexanoylcoa for Transport into Cytosol, encoded by Crot.
- hexanoyl carnitine [peroxisome] <=> hexanoyl carnitine [cytosol]. Transport of Hexanoylcarnitine into Cytosol, encoded by Slc25a20.
- l-carnitine [cytosol] + propionyl-carnitine [peroxisome] => l-carnitine [peroxisome] + propionyl-carnitine [cytosol]. carnitine-propcarnitine carrier, peroxisomal, no gene assigned.
- l-carnitine [peroxisome] + Malonylcarnitine [cytosol] => l-carnitine [cytosol] + Malonylcarnitine [peroxisome]. carnitine/acyl carnitine translocase, peroxisome, no gene assigned.
- l-carnitine [cytosol] + octanoyl carnitine [peroxisome] => l-carnitine [peroxisome] + octanoyl carnitine [cytosol]. carnitine/acyl carnitine translocase, peroxisome, encoded by Crot.

Genes: Slc25a17, Slc25a20, Crot, Slc27a1, Abcd1, Abcd2, LOC100770995, Idh3g, Pdzd4, Slc6a8, Pnck, Dusp9, Ssr4, Srpk3, Bcap31, Plxnb3, L1cam, Pxmp2, Pex11a, LOC100771214, Scp2, Slc6a6, Slc16a1, Abca1, Abcd3